One subsystem of 47246.0 (lanl/friendlyNets), a genome-scale metabolic model of [Clostridium] viride: 15 reactions and 25 genes.
The model file names no subsystems; reactions are grouped by the subsystem or pathway that their identifiers have in BiGG, VMH, KEGG or MetaCyc, so a group may be only a fragment of its pathway.

1. Carbon-dioxide:ammonia ligase (ADP-forming,carbamate-phosphorylating), EC 6.3.4.16, 6.3.4.16-
   H2O + 2 ATP + CO2 + NH3 => Carbamoylphosphate + 2 ADP + Phosphate + 3 H+  (cytosol)
   Genes: HIT79300.1

2. L-aspartate:L-glutamine amido-ligase (AMP-forming), EC 6.3.5.4
   L-Glutamine + H2O + ATP + L-Aspartate => L-Asparagine + PPi + AMP + L-Glutamate + 2 H+  (cytosol)
   Genes: HIT79094.1 or HIT79584.1 or HIT79910.1

3. L-glutamine:D-fructose-6-phosphate isomerase (deaminating), EC 2.6.1.16
   L-Glutamine + D-fructose-6-phosphate <=> D-Glucosamine phosphate + L-Glutamate  (cytosol)
   Genes: HIT80105.1 or HIT78755.1

4. L-Glutamate:ammonia ligase (ADP-forming), EC 6.3.1.2
   ATP + NH3 + L-Glutamate => ADP + Phosphate + L-Glutamine + H+  (cytosol)
   Genes: HIT79368.1 or HIT79305.1

5. L-Glutamine amidohydrolase, EC 3.5.1.2, 3.5.1.38, 6.3.5.4
   H2O + L-Glutamine => NH3 + L-Glutamate  (cytosol)
   Genes: HIT79818.1 or HIT79302.1 or HIT80059.1

6. L-Glutamate:NADP+ oxidoreductase (deaminating), EC 1.4.1.3, 1.4.1.4
   H2O + NADP + L-Glutamate <=> NADPH + NH3 + 2-Oxoglutarate + H+  (cytosol)
   Genes: HIT78835.1 or HIT78764.1 or HIT78745.1 or HIT80102.1

7. L-Aspartate:2-oxoglutarate aminotransferase, EC 2.6.1.1
   2-Oxoglutarate + L-Aspartate <=> L-Glutamate + Oxaloacetate  (cytosol)
   Genes: HIT79244.1 or HIT78829.1 or HIT80198.1 or HIT80122.1

8. L-Glutamate:NADP+ oxidoreductase (transaminating), EC 1.4.1.13
   NADP + 2 L-Glutamate <=> NADPH + 2-Oxoglutarate + L-Glutamine + H+  (cytosol)
   Genes: HIT78764.1 or HIT78745.1 or HIT80102.1

9. L-glutamine:D-fructose-6-phosphate isomerase (deaminating), EC 2.6.1.16
   L-Glutamine + 6-O-phosphonato-beta-D-fructofuranose => L-Glutamate + D-Glucosamine phosphate  (cytosol)

10. L-Asparagine amidohydrolase, EC 3.5.1.1, 3.5.1.38
   H2O + L-Asparagine => NH3 + L-Aspartate  (cytosol)
   Genes: HIT79365.1

11. L-Aspartate:ammonia ligase (AMP-forming), EC 6.3.1.1, 6.3.5.4
   ATP + NH3 + L-Aspartate => PPi + AMP + 2 H+ + L-Asparagine  (cytosol)
   Genes: HIT79843.1

12. aspartate racemase, EC 5.1.1.13
   L-Aspartate <=> D-Aspartate  (cytosol)
   Genes: HIT79911.1

13. L-Citrulline:L-aspartate ligase (AMP-forming), EC 6.3.4.5
   Citrulline + ATP + L-Aspartate => PPi + AMP + 2 H+ + L-Argininosuccinate  (cytosol)
   Genes: HIT79855.1

14. 2-(Nomega-L-arginino)succinate arginine-lyase (fumarate-forming), EC 4.3.2.1
   L-Argininosuccinate <=> L-Arginine + Fumarate  (cytosol)
   Genes: HIT79854.1

15. L-Aspartate ammonia-lyase, EC 3.5.1.38, 4.3.1.1
   L-Aspartate <=> NH3 + Fumarate  (cytosol)
   Genes: HIT79453.1

Genes: HIT79094.1, HIT79584.1, HIT79910.1, HIT79854.1, HIT79843.1, HIT80105.1, HIT78755.1, HIT79911.1, HIT79368.1, HIT79305.1, HIT79300.1, HIT79818.1, HIT79302.1, HIT80059.1, HIT78835.1, HIT78764.1, HIT78745.1, HIT80102.1, HIT79244.1, HIT78829.1, HIT80198.1, HIT80122.1, HIT79855.1, HIT79365.1, HIT79453.1

Subsystem: Alanine, aspartate and glutamate metabolism